One subsystem of 1321940.5 (emmamglass/Bacterial_Pathogens_GENRE_Database), a genome-scale metabolic model of Helicobacter pylori UM066: 47 reactions.
The model file names no subsystems; reactions are grouped by the subsystem or pathway that their identifiers have in BiGG, VMH, KEGG or MetaCyc, so a group may be only a fragment of its pathway.

- Tetrathionate [extracellular] + Menaquinol 8 [extracellular] <-> Menaquinone 8 [cytosol] + 2 H2S2O3 [cytosol]. Tetrathionate Reductase, no gene assigned.
- Ubiquinol-8 [extracellular] + Tetrathionate [extracellular] <-> 2 H2S2O3 [cytosol] + Ubiquinone-8 [cytosol]. Tetrathionate Reductase, no gene assigned.
- Tetrathionate [extracellular] + methymenaquinol 7 [extracellular] <-> 2 H2S2O3 [cytosol] + methylmenaquinone 7 [cytosol]. Tetrathionate Reductase, no gene assigned.
- Sulfite [extracellular] + 3 methymenaquinol 7 [extracellular] <-> 3 methylmenaquinone 7 [cytosol] + 3 H2O [cytosol] + H2S [cytosol]. Sulfite Reductase (methylmenaquinone), no gene assigned.
- Manganese(IV) oxide [extracellular] + 2 H+ [extracellular] + methymenaquinol 7 [extracellular] <-> Mn2+ [cytosol] + 2 H2O [cytosol] + methylmenaquinone 7 [cytosol]. Manganese oxide reductase, no gene assigned.
- Mn2+ [extracellular] <-> Mn2+ [cytosol]. manganese transport in via permease (no H+), no gene assigned.
- 2 Co3+ [extracellular] + methymenaquinol 7 [extracellular] <-> 2 H+ [cytosol] + 2 Co2+ [cytosol] + methylmenaquinone 7 [cytosol]. Co(III) Reductase: S. oneidensis, no gene assigned.
- Co2+ [extracellular] <-> Co2+ [cytosol]. cobalt (Co+2) transport via diffusion (extracellular to periplasm), no gene assigned.
- Ca2+ [extracellular] + H+ [extracellular] <-> Ca2+ [cytosol] + H+ [cytosol]. calcium transport in/out via proton antiporter (EC 2.A.19.-.-), no gene assigned.
- H2O [extracellular] + 2 Cytochrome c3+ [extracellular] + Sulfite [extracellular] <-> Sulfate [cytosol] + 3 H+ [cytosol] + 2 Cytochrome c2+ [cytosol]. L-Aspartate Oxidase, no gene assigned.
- 2 H+ [extracellular] + 2 Cytochrome c3+ [extracellular] + Ubiquinol-8 [extracellular] <-> 4 H+ [cytosol] + 2 Cytochrome c2+ [cytosol] + Ubiquinone-8 [cytosol]. cytochrome-c reductase (ubiquinol8: 4 protons translocated) (EC 1.10.2.2), no gene assigned.
- 3 Phosphate [extracellular] + 3 ADP [cytosol] + 14 H+ [extracellular] <-> 3 H2O [cytosol] + 3 ATP [cytosol] + 11 H+ [cytosol]. Light_rxn_2, no gene assigned.
- Squalene 2,3-oxide [extracellular] <-> Squalene 2,3-oxide [cytosol]. Squalene-2,3-epoxide endoplamic reticular transport, no gene assigned.
- 2 L-Histidine [extracellular] + 2 H+ [extracellular] <-> 2 H+ [cytosol] + 2 L-Histidine [cytosol]. Cotransport of L-histidine and H+, no gene assigned.
- Histidine [extracellular] + H+ [extracellular] <-> H+ [cytosol] + L-Histidine [cytosol]. rxn11327, no gene assigned.
- CoproporphyrinogenIII [extracellular] <-> CoproporphyrinogenIII [cytosol]. -, no gene assigned.
- 2 Cl- [extracellular] + H+ [extracellular] <-> 2 Cl- [cytosol] + H+ [cytosol]. Chloride/Proton Antiport, no gene assigned.
- gly-L-asn [extracellular] <-> gly-L-asn [cytosol]. Dipeptide transport (gly-asn), no gene assigned.
- 3MOP [extracellular] <-> 3MOP [cytosol]. 3Mop Reversible Trasport, no gene assigned.
- Mg [extracellular] + 2 H+ [extracellular] <-> 2 H+ [cytosol] + Mg [cytosol]. magnesium (Mg+2) transport in/out via proton antiport (periplasm), no gene assigned.
- Nitrite [extracellular] <-> Nitrite [cytosol]. nitrite transport via diffusion (extracellular to periplasm), no gene assigned.
- H+ [extracellular] + Nitrite [extracellular] + 3 Menaquinol 8 [extracellular] -> 2 H2O [cytosol] + NH3 [cytosol] + 3 Menaquinone 8 [cytosol]. Nitrite reductase (Menaquinol-8), no gene assigned.
- L-met-L-ala [extracellular] <-> L-met-L-ala [cytosol]. Dipeptide transport (met-ala), no gene assigned.
- Phosphate [extracellular] <-> ATP [cytosol] + ADP [cytosol] + Phosphate [cytosol]. ADP:ATP exchange, no gene assigned.
- 2 H+ [extracellular] + K+ [extracellular] <-> 2 H+ [cytosol] + K+ [cytosol]. electrogenic potassium:proton antiport, no gene assigned.
- TPP [extracellular] <-> TPP [cytosol]. Mitochondrial thiamine pyrophosphate carrier 1, no gene assigned.
- Dethiobiotin [extracellular] <-> Dethiobiotin [cytosol]. Transport of dethiobiotin, mitochondrial, no gene assigned.
- 2 H+ [extracellular] + 2 L-Leucine [extracellular] <-> 2 H+ [cytosol] + 2 L-Leucine [cytosol]. Cotransport of L-leucine and H+, no gene assigned.
- 2 L-Serine [extracellular] + 2 H+ [extracellular] <-> 2 L-Serine [cytosol] + 2 H+ [cytosol]. Cotransport of L-serine and H+, no gene assigned.
- H+ [extracellular] + L-Threonine [extracellular] <-> H+ [cytosol] + L-Threonine [cytosol]. Trans-Rxnbwi-115637.Ce.Maizeexp.Thr_Thr, no gene assigned.
- L-Valine [extracellular] + Na+ [extracellular] <-> L-Valine [cytosol] + Na+ [cytosol]. L-Valine Transport In Via Sodium Symport, no gene assigned.
- L-Arginine [extracellular] + L-Glutamine [extracellular] <-> L-Arginine [cytosol] + L-Glutamine [cytosol]. sodium independent glutamine/arginine exchange, no gene assigned.
- L-Tyrosine [extracellular] <-> L-Tyrosine [cytosol]. L-tyrosine transport via diffusion (extracellular to periplasm), no gene assigned.
- L-Lysine [extracellular] <-> L-Lysine [cytosol]. L-lysine transport via diffusion (extracellular to periplasm), no gene assigned.
- O2 [extracellular] + 4 H+ [extracellular] + 4 Fe2+ [extracellular] <-> 2 H2O [cytosol] + 4 fe3 [cytosol]. Ferric Iron Updtake (Oxidizing), Plasma Membrane, no gene assigned.
- L-Proline [extracellular] + Na+ [extracellular] <-> L-Proline [cytosol] + Na+ [cytosol]. Na+/Proline-L Symporter, no gene assigned.
- L-Isoleucine [extracellular] + Na+ [extracellular] <-> L-Isoleucine [cytosol] + Na+ [cytosol]. L-Isoleucine Transport In Via Sodium Symport, no gene assigned.
- 2 L-Methionine [extracellular] + 2 H+ [extracellular] <-> 2 L-Methionine [cytosol] + 2 H+ [cytosol]. Cotransport of L-methionine and H+, no gene assigned.
- L-Glutamate [extracellular] + L-Aspartate [extracellular] <-> L-Glutamate [cytosol] + L-Aspartate [cytosol]. aspartate-glutamate peroxisomal shuttle, no gene assigned.
- L-Tryptophan [extracellular] <-> L-Tryptophan [cytosol]. tryptophan uptake, no gene assigned.
- L-Asparagine [extracellular] <-> L-Asparagine [cytosol]. Trans-Rxnbwi-115362.Ce.Maizeexp.Asn_Asn, no gene assigned.
- 2 L-Phenylalanine [extracellular] + 2 H+ [extracellular] <-> 2 L-Phenylalanine [cytosol] + 2 H+ [cytosol]. Cotransport of L-phenylalanine and H+, no gene assigned.
- 2 L-Alanine [extracellular] + 2 H+ [extracellular] <-> 2 L-Alanine [cytosol] + 2 H+ [cytosol]. Cotransport of L-alanine and H+, no gene assigned.
- O2 [extracellular] <-> O2 [cytosol]. Trans-Rxnavi-26568.Ce, no gene assigned.
- 2 H+ [extracellular] + 2 L-Cysteine [extracellular] <-> 2 H+ [cytosol] + 2 L-Cysteine [cytosol]. Cotransport of L-cysteine and H+, no gene assigned.
- D-Glucose [extracellular] + Phosphoenolpyruvate [cytosol] -> Pyruvate [cytosol] + D-glucose-6-phosphate [cytosol]. D-glucose transport via PEP:Pyr PTS (periplasm), no gene assigned.
- 2 Glycine [extracellular] + 2 H+ [extracellular] <-> 2 Glycine [cytosol] + 2 H+ [cytosol]. Cotransport of L-glycine and H+, no gene assigned.

Subsystem: Transport